Methionine and cysteine metabolism in Enterococcus faecium 504
Subsystem of AGORA2 Enterococcus faecium 504, a genome-scale metabolic model of Enterococcus faecium 504, version 2.01. It holds 18 reactions and 33 genes.

1. Methyltransferase (5MTHCYST), EC 2.1.1.-
   5 Methyltetrahydropteroyltri L glutamate + S-Adenosyl-L-homocysteine + proton <=> S-Adenosyl-L-methionine + Tetrahydropteroyltri L glutamate  (cytosol)
   Genes: WP_002377731.1 or WP_002319098.1

2. S-adenosyl-L-methionine:S-adenosyl-L-methionine 3-amino-3-carboxypropyltransferase (AMTH3A3CPT)
   3 S-Adenosyl-L-methionine <=> 3 5-Methylthioadenosine + 4 proton + Nicotianamine  (cytosol)
   Genes: HMPREF1347_RS11535 or WP_025478382.1

3. Adenosylhomocysteinase (AHC), EC 3.3.1.1
   S-Adenosyl-L-homocysteine + Water <=> Adenosine + L-homocysteine  (cytosol)
   Genes: WP_002318487.1 or WP_002318533.1 or HMPREF1347_RS09670 or HMPREF1347_RS15645 or WP_025478215.1 or WP_002377713.1

4. Cystathionine Beta-Synthase (CYSTS), EC 4.2.1.22
   L-homocysteine + L-serine => L-cystathionine + Water  (cytosol)
   Genes: 1134805.3.1673_5.peg or 1134805.3.2509_8.peg

5. Cystathionine G-Lyase (CYSTGL), EC 4.4.1.1
   L-cystathionine + Water => 2-Oxobutanoate + L-cysteine + Ammonium  (cytosol)
   Genes: HMPREF1347_RS15525

6. Cysteine Desulfhydrase (CYSDS), EC 4.4.1.1
   L-cysteine + Water => Hydrogen sulfide + Ammonium + Pyruvate  (cytosol)
   Genes: HMPREF1347_RS15525 or (WP_002319320.1 or HMPREF1347_RS04670)

7. cysteine synthase (CYSS), EC 2.5.1.47
   O-Acetyl-L-serine + Hydrogen sulfide => Acetate + L-cysteine + proton  (cytosol)
   Genes: 1134805.3.1673_5.peg or 1134805.3.2509_8.peg

8. cysteine synthase (Thiosulfate) (CYSS3r), EC 2.5.1.47
   O-Acetyl-L-serine + Reduced thioredoxin + thiosulfate(2-) <=> Acetate + L-cysteine + proton + Sulfite + Oxidized thioredoxin  (cytosol)
   Genes: WP_025478382.1 or HMPREF1347_RS11535

9. O-Acetyl-L-homoserine succinate-lyase (adding cysteine) (METB1), EC 2.5.1.48
   O-Acetyl-L-homoserine + L-cysteine => Acetate + L-cystathionine + proton  (cytosol)
   Genes: 1134805.3.1419.peg

10. 3-sulfolactate bisulfite-lyase (SLBSL)
   3-Sulfolactate <=> proton + Pyruvate + Sulfite  (cytosol)
   Genes: HMPREF1347_RS14310 or gloA

11. L-methionine-S-oxide reductase, reversible (METSOXR1r), EC 1.8.4.13, 1.8.4.14
   L-Methionine Sulfoxide + Reduced thioredoxin <=> Water + L-methionine + Oxidized thioredoxin  (cytosol)
   Genes: HMPREF1347_RS15450 or HMPREF1347_RS06770 or HMPREF1347_RS08560

12. Methionine Adenosyltransferase (METAT), EC 2.5.1.6
   ATP + Water + L-methionine => S-Adenosyl-L-methionine + hydrogenphosphate + Diphosphate  (cytosol)
   Genes: HMPREF1347_RS13120

13. 5 methyltetrahydropteroyltriglutamate homocysteine S methyltransferase (MTHPTGHM), EC 2.1.1.14
   5 Methyltetrahydropteroyltri L glutamate + L-homocysteine => L-methionine + Tetrahydropteroyltri L glutamate  (cytosol)
   Genes: 1134805.3.2570_20.peg

14. S-adenosylhomocysteine nucleosidase reversible (AHCYSNS_r), EC 3.2.2.9
   S-Adenosyl-L-homocysteine + Water <=> Adenine + S-Ribosyl-L-homocysteine  (cytosol)
   Genes: HMPREF1347_RS07005 and HMPREF1347_RS07005

15. S-ribosylhomocysteine cleavage enzyme (RHCCE), EC 4.4.1.21
   S-Ribosyl-L-homocysteine => 4,5-dihydroxy-2,3-pentanedione + L-homocysteine  (cytosol)
   Genes: HMPREF1347_RS15530

16. 3-Mercaptolactate:NAD+ Oxidoreductase (MCLOR), EC 1.1.1.27
   3-Mercaptolactate + Nicotinamide adenine dinucleotide <=> proton + 3-mercaptopyruvate + Nicotinamide adenine dinucleotide - reduced  (cytosol)
   Genes: E6A31_RS06465 or HMPREF1347_RS11235 or E6A31_RS12500 or HMPREF1347_RS14500

17. Serine acetyltransferase (EC 2.3.1.30) (SERATi)
   Acetyl-CoA + L-serine => O-Acetyl-L-serine + Coenzyme A  (cytosol)
   Genes: 1134805.3.2347_1.peg or 1134805.3.2502_3.peg

18. L-Serine Ammonia-Lyase Ec:4.3.1.17 (r0060)
   L-serine => Ammonium + Pyruvate  (cytosol)
   Genes: HMPREF1347_RS06195 and HMPREF1347_RS06200